AGORA2 Staphylococcus aureus M0584: Tyrosine metabolism
Organism: Staphylococcus aureus M0584
3 reactions and 4 genes.

1. prephenate dehydrogenase (PPND), EC 1.3.1.12
   NAD+ + Prephenate => 3-(4-hydroxyphenyl)pyruvate + CO2 + NADH  (cytosol)
   Genes: 1158537.3.1262_15.peg

2. Tyrosine Transaminase (TYRTA), EC 2.6.1.1, 2.6.1.5, 2.6.1.57, 2.6.1.9
   2-Oxoglutarate + L-tyrosine <=> 3-(4-hydroxyphenyl)pyruvate + L-glutamate  (cytosol)
   Genes: 1158537.3.1893_21.peg or 1158537.3.639_17.peg

3. PrephenateNADP+ oxidoreductase(decarboxylating) (PPND2), EC 1.3.1.13
   NADP+ + Prephenate => 3-(4-hydroxyphenyl)pyruvate + CO2 + NADPH  (cytosol)
   Genes: UIM_RS10415